blankName (saracardoso/Metabolic_Models): Tyrosine metabolism
Organism: Homo sapiens
81 reactions and 60 genes.

1. MAR04681, EC 4.1.1.28
   H+ + phenylalanine => CO2 + phenethylamine  (cytosol)
   Genes: DDC

2. MAR04682, EC 1.4.3.4, 1.4.3.21
   H2O + O2 + phenethylamine => H+ + H2O2 + NH3 + phenylacetaldehyde  (cytosol)
   Genes: AOC1 or MAOB or AOC3 or AOC2 or MAOA

3. MAR04683, EC 1.2.1.5, 1.2.1.39
   H2O + NAD+ + phenylacetaldehyde => 2 H+ + NADH + phenylacetate  (cytosol)
   Genes: ALDH3B1 or ALDH3A1 or ALDH3B2 or ALDH1A3
   Evidence: PMID 15230339

4. MAR04686, EC 1.2.1.5
   2 H+ + NADPH + phenylacetate <=> H2O + NADP+ + phenylacetaldehyde  (cytosol)
   Genes: ALDH3B1 or ALDH3A1 or ALDH3B2 or ALDH1A3
   Evidence: PMID 17379813, 18621017

5. Formation of Tyraminium
   H+ + NADPH + O2 + phenethylamine => H2O + NADP+ + tyramine  (cytosol)
   Evidence: PMID 23683503

6. MAR08535, EC 2.8.2.1
   PAPS + tyramine => H+ + PAP + tyramine-O-sulfate  (cytosol)
   Genes: SULT1A1 or SULT1A2 or SULT1A4 or SULT1A3

7. Formation of Dopamine
   H+ + NADPH + O2 + tyramine => dopamine + H2O + NADP+  (cytosol)
   Evidence: PMID 23683503

8. MAR07689, EC 2.8.2.1
   dopamine + PAPS => dopamine-3-O-sulfate + H+ + PAP  (cytosol)
   Genes: SULT1A1 or SULT1A2 or SULT1A4 or SULT1A3

9. Dopamine 4-O-Sulfotransferase, EC 2.8.2.1
   dopamine + PAPS => H+ + PAP + Dopamine 4-O-Sulphate  (cytosol)
   Genes: SULT1A1 or SULT1A3
   Evidence: PMID 23683503

10. Dopamine 4-O-Glucuronidation, EC 2.4.1.17
   dopamine + UDP-glucuronate => H+ + UDP + Dopamine-4-O-Glucuronide  (cytosol)
   Genes: (CHPF and CHSY1) or CSGALNACT1 or CSGALNACT2 or CHSY3
   Evidence: PMID 19116261

11. Dopamine 3-O-Glucuronidation, EC 2.4.1.17
   dopamine + UDP-glucuronate => H+ + UDP + Dopamine-3-O-Glucuronide  (cytosol)
   Genes: (CHPF and CHSY1) or CSGALNACT1 or CSGALNACT2 or CHSY3
   Evidence: PMID 23683503

12. Tyrosinase: Dopamine Oxidation, EC 1.14.18.1
   2 dopamine + O2 => 2 dopamine-O-quinone + 2 H2O  (cytosol)
   Genes: TYR
   Evidence: PMID 10563835

13. Dopamine-O-Quinone Oxidase
   dopamine-O-quinone + H2O2 => H2O + 6-Hydroxydopamine-Quinone  (cytosol)
   Evidence: PMID 10563835

14. Dopamine-O-Quinone Cysteine Addition
   cysteine + dopamine-O-quinone => 5-S-Cysteinyldopamine  (cytosol)
   Evidence: PMID 9952424

15. MAR04702, EC 4.1.1.-
   homogentisate + NADPH + O2 => CO2 + gentisate aldehyde + H2O + NADP+  (cytosol)

16. MAR04703, EC 1.2.1.29
   gentisate aldehyde + H2O + NAD+ => 2,5-dihydroxybenzoate + 2 H+ + NADH  (cytosol)
   Genes: AOX1
   Evidence: PMID 11569919, 16143537

17. MAR04704, EC 1.2.3.1
   gentisate aldehyde + H2O + O2 => 2,5-dihydroxybenzoate + H+ + H2O2  (cytosol)
   Genes: AOX1
   Evidence: PMID 11569919, 16143537

18. MAR07701, EC 1.11.1.-, 1.6.3.1
   H+ + NADPH + O2 => H2O2 + NADP+  (cytosol)
   Genes: DUOX1 or DUOX2

19. MAR08094
   noradrenaline + PAPS => H+ + norepinephrine sulfate + PAP  (cytosol)
   Genes: SULT1A3

20. MAR08529, EC 1.4.3.6, 1.4.3.21, 1.4.3.22
   H2O + methylamine + O2 => formaldehyde + H+ + H2O2 + NH3  (cytosol)
   Genes: AOC1 or AOC3 or AOC2

21. MAR03935, EC 4.4.1.22
   formaldehyde + GSH <=> hydroxymethylglutathione  (cytosol)
   Genes: HMGCL

22. MAR08530, EC 1.1.1.1
   formaldehyde + GSH + NAD+ <=> formylglutathione + H+ + NADH  (cytosol)
   Genes: ADHFE1 or ADH6 or ADH1A or ADH7 or ADH1B or ADH5 or ADH4 or ADH1C

23. MAR08534, EC 2.8.2.1
   PAPS + triiodothyronine => 3,5,3-triiodothyronine-4-sulfate + H+ + PAP  (cytosol)
   Genes: SULT1A1 or SULT1A2 or SULT1A4 or SULT1A3

24. MAR08537, EC 1.14.16.2
   O2 + tetrahydrobiopterin + tyrosine => 4alpha-hydroxytetrahydrobiopterin + L-dopa  (cytosol)
   Genes: TH

25. MAR08542, EC 1.14.18.1
   2 L-dopa + O2 => 2 H2O + 2 L-dopaquinone  (cytosol)
   Genes: TYR

26. MAR08541, EC 1.14.18.1
   O2 + 2 tyrosine => 2 L-dopa  (cytosol)
   Genes: TYR

27. MAR08630, EC 1.14.18.1
   2 4-coumarate + O2 => 2 caffeate  (cytosol)
   Genes: TYR

28. Methylamine Oxidase, EC 1.4.3.6
   H2O + methylamine + O2 => formaldehyde + H2O2 + NH4+  (cytosol)
   Genes: AOC1 or AOC3 or AOC2
   Evidence: PMID 11136547, 14715500, 9131641

29. Tyrosinase
   5,6-dihydroxyindole-2-carboxylate => Melanin  (cytosol)
   Genes: TYRP1
   Evidence: PMID 9434945

30. Steryl-Sulfatase, EC 3.1.6.2
   H2O + 3,3-diiodo-L-thyronine-4-O-sulfate <=> H+ + sulfate + 3,3-diiodo-L-thyronine  (Golgi apparatus)
   Genes: STS
   Evidence: PMID 11861502, 2765556, 3988241, 7263841, 8767510

31. Steryl-Sulfatase, EC 3.1.6.2
   H2O + 3,5-diiodo-L-thyronine-4-O-sulfate <=> H+ + sulfate + 3,5-diiodo-L-thyronine  (Golgi apparatus)
   Genes: STS
   Evidence: PMID 11861502, 2765556, 3988241, 7263841, 8767510

32. Steryl-Sulfatase, EC 3.1.6.2
   H2O + 3-monoiodo-L-thyronine-4-O-sulfate <=> H+ + sulfate + 3-monoiodo-L-thyronine  (Golgi apparatus)
   Genes: STS
   Evidence: PMID 11861502, 2765556, 3988241, 7263841, 8767510

33. Steryl-Sulfatase, EC 3.1.6.2
   H2O + 3,3-diiodo-L-thyronine-4-O-sulfate <=> 3,3-diiodo-L-thyronine + H+ + sulfate  (endoplasmic reticulum)
   Genes: STS
   Evidence: PMID 11861502, 2765556, 3988241, 7263841, 8767510

34. Steryl-Sulfatase, EC 3.1.6.2
   H2O + 3,5-diiodo-L-thyronine-4-O-sulfate <=> 3,5-diiodo-L-thyronine + H+ + sulfate  (endoplasmic reticulum)
   Genes: STS
   Evidence: PMID 11861502, 2765556, 3988241, 7263841, 8767510

35. Steryl-Sulfatase, EC 3.1.6.2
   H2O + 3-monoiodo-L-thyronine-4-O-sulfate <=> 3-monoiodo-L-thyronine + H+ + sulfate  (endoplasmic reticulum)
   Genes: STS
   Evidence: PMID 11861502, 2765556, 3988241, 7263841, 8767510

36. Glucuronosyltransferase, EC 2.4.1.17
   UDP-glucuronate + 3,5,3,5-Tetraiodothyroacetate => H+ + UDP + 3,5,3,5-Tetraiodothyroacetate-Beta-D-Glucuronoside  (cytosol)
   Genes: UGT1A1
   Evidence: PMID 3090812, 7364927, 8070342, 9633995

37. Glucuronosyltransferase, EC 2.4.1.17
   UDP-glucuronate + 3,5,3,5-Tetraiodothyroacetate => H+ + UDP + 3,5,3,5-Tetraiodothyroacetate-Beta-D-Glucuronoside  (endoplasmic reticulum)
   Genes: UGT2B10 or UGT2B28 or UGT2B4 or UGT1A6 or UGT2B7 or UGT2B15 or UGT2B17 or UGT2B11 or UGT1A5 or UGT1A9 or UGT1A1 or UGT1A10 or UGT1A3 or UGT1A7 or UGT1A4
   Evidence: PMID 3090812, 7364927, 8070342, 9633995

38. Glucuronosyltransferase, EC 2.4.1.17
   UDP-glucuronate + 3,3,5-Triiodothyroacetate => H+ + UDP + 3,3,5-Triiodothyroacetate-Beta-D-Glucuronoside  (cytosol)
   Genes: UGT1A1
   Evidence: PMID 2229315, 8070342, 9633995

39. Glucuronosyltransferase, EC 2.4.1.17
   UDP-glucuronate + 3,3,5-Triiodothyroacetate => H+ + UDP + 3,3,5-Triiodothyroacetate-Beta-D-Glucuronoside  (endoplasmic reticulum)
   Genes: UGT2B10 or UGT2B28 or UGT2B4 or UGT1A6 or UGT2B7 or UGT2B15 or UGT2B17 or UGT2B11 or UGT1A5 or UGT1A9 or UGT1A1 or UGT1A10 or UGT1A3 or UGT1A7 or UGT1A4
   Evidence: PMID 2229315, 8070342, 9633995

40. Glucuronosyltransferase, EC 2.4.1.17
   UDP-glucuronate + 3,5,3-Triiodothyroacetate => H+ + UDP + 3,5,3-Triiodothyroacetate-Beta-D-Glucuronoside  (cytosol)
   Genes: UGT1A1
   Evidence: PMID 2229315, 8070342, 9633995

41. Glucuronosyltransferase, EC 2.4.1.17
   UDP-glucuronate + 3,5,3-Triiodothyroacetate => H+ + UDP + 3,5,3-Triiodothyroacetate-Beta-D-Glucuronoside  (endoplasmic reticulum)
   Genes: UGT2B10 or UGT2B28 or UGT2B4 or UGT1A6 or UGT2B7 or UGT2B15 or UGT2B17 or UGT2B11 or UGT1A5 or UGT1A9 or UGT1A1 or UGT1A10 or UGT1A3 or UGT1A7 or UGT1A4
   Evidence: PMID 2229315, 8070342, 9633995

42. Glucuronosyltransferase, EC 2.4.1.17
   UDP-glucuronate + 3,5-Diiodothyroacetate => H+ + UDP + 3,5-Diiodothyroacetate-Beta-D-Glucuronoside  (cytosol)
   Genes: UGT1A1
   Evidence: PMID 2627761, 7410532, 8070342, 9633995

43. Glucuronosyltransferase, EC 2.4.1.17
   UDP-glucuronate + 3,5-Diiodothyroacetate => H+ + UDP + 3,5-Diiodothyroacetate-Beta-D-Glucuronoside  (endoplasmic reticulum)
   Genes: UGT2B10 or UGT2B28 or UGT2B4 or UGT1A6 or UGT2B7 or UGT2B15 or UGT2B17 or UGT2B11 or UGT1A5 or UGT1A9 or UGT1A1 or UGT1A10 or UGT1A3 or UGT1A7 or UGT1A4
   Evidence: PMID 2627761, 7410532, 8070342, 9633995

44. Glutathione Transferase, EC 2.5.1.18
   GSH + L-dopaquinone <=> 5-S-glutathionyl-L-dopa  (peroxisome)
   Genes: GSTK1
   Evidence: PMID 10903891

45. Glutathione Transferase, EC 2.5.1.18
   GSH + adrenochrome <=> 5-S-glutathionyl-adrenochrome hydroquinone  (peroxisome)
   Genes: GSTK1
   Evidence: PMID 9038184, 9164836

46. Glutathione Transferase, EC 2.5.1.18
   GSH + noradrenochrome <=> 5-S-glutathionyl-noradrenochrome hydroquinone  (peroxisome)
   Genes: GSTK1
   Evidence: PMID 9038184, 9164836

47. Glutathione Transferase, EC 2.5.1.18
   GSH + L-dopachrome <=> 5-S-glutathionyl-dopachrome hydroquinone  (peroxisome)
   Genes: GSTK1
   Evidence: PMID 10903891

48. Glutathione Transferase, EC 2.5.1.18
   GSH + dopaminochrome <=> 5-S-glutathionyl-aminochrome reduced  (peroxisome)
   Genes: GSTK1
   Evidence: PMID 10783391, 12042665, 12618591, 12720545, 14742434, 1885604, 2034681, 2345169, 7587384, 7789971, 8276420, 8307579, 8473333, 8617495, 8703034, 9278457, 9396740, 9417084, 9480897, 9503014

49. Peroxidase, EC 1.11.1.7
   H2O2 + dopamine => 2 H2O + dopamine-O-quinone  (lysosome)
   Genes: MPO or PRDX6
   Evidence: PMID 9164836

50. Peroxidase, EC 1.11.1.7
   H2O2 + dopamine => 2 H2O + dopamine-O-quinone  (peroxisome)
   Evidence: PMID 9164836

51. Glutathione Transferase, EC 2.5.1.18
   GSH + dopamine-O-quinone <=> 5-S-glutathionyl-dopamine  (peroxisome)
   Genes: GSTK1
   Evidence: PMID 10903891, 9164836

52. Tyrosinase, EC 1.14.18.1
   O2 + hordenine => H2O + N,N-dimethyldopaminequinone  (Golgi apparatus)
   Genes: TYR
   Evidence: PMID 10620346

53. Tyrosinase, EC 1.14.18.1
   O2 + hordenine => H2O + N,N-dimethyldopaminequinone  (lysosome)
   Genes: TYR
   Evidence: PMID 10620346

54. Methionine Synthase, EC 2.1.1.13
   noradrenaline => 5 H+ + noradrenochrome  (endoplasmic reticulum)

55. Acetylation of Tyrosine, EC 2.3.1.1
   acetyl-CoA + tyrosine => CoA + H+ + N-Acetyl-Tyrosine  (mitochondria)
   Evidence: PMID 7705801, 2507878, 11005799

56. Alternative Route for Formation of Succinylacetone, from Fumarylacetoacetate
   fumarylacetoacetate + H+ + NADH => NAD+ + Succinyl-Acetoacetate  (cytosol)
   Evidence: PMID 270706, 8790725, 12052898, 16448836, 7246125, 8776026

57. Alternative Route for Formation of Succinylacetone, from Succinyl-Acetoacetate
   H+ + Succinyl-Acetoacetate => CO2 + Succinylacetone  (cytosol)
   Evidence: PMID 270706, 8790725, 12052898, 16448836, 7246125, 8776026

58. Alternative Route for Formation of Succinylacetone, from Maleylacetoacetate
   4-maleylacetoacetate + H+ + NADH => NAD+ + Succinyl-Acetoacetate  (cytosol)
   Evidence: PMID 270706, 8790725, 12052898, 16448836, 7246125, 8776026

59. Formation of Vanilpyruvic Acid from Vanilalanine, EC 2.6.1.2
   3-O-methyldopa + AKG <=> glutamate + Vanilpyruvic Acid  (cytosol)
   Genes: GPT2 or GPT

60. Formation of Vanil-Lactate
   H+ + NADH + Vanilpyruvic Acid <=> NAD+ + Vanil-Lactate  (cytosol)

61. Acetylation of 3-Methoxy-Tyrosine
   acetyl-CoA + 3-O-methyldopa => CoA + H+ + N-Acetylvanilalanine  (mitochondria)

62. 3, 4-Dihydroxyphenylethanol:NADP+ Reductase, EC 1.1.1.2
   3,4-dihydroxyphenylacetaldehyde + H+ + NADPH => NADP+ + 3,4-Dihydroxyphenylethanol  (cytosol)
   Genes: AKR1A1
   Evidence: PMID 10797558

63. Gamma-Glutamyltransferase, EC 2.3.2.2
   H2O + 5-S-glutathionyl-L-dopa <=> glutamate + 5-S-Cysteinylglycine Dopa  (extracellular)
   Genes: GGT5
   Evidence: PMID 9195564

64. Cysteinylglycine Dipeptidase
   H2O + 5-S-Cysteinylglycine Dopa => glycine + 5-S-cysteinyldopa  (extracellular)
   Evidence: PMID 9195564

65. MAR04685, EC 1.2.1.5, 1.2.1.39
   H2O + NAD+ + phenylacetaldehyde => 2 H+ + NADH + phenylacetate  (mitochondria)
   Genes: ALDH3B1 or ALDH3A1 or ALDH3B2 or ALDH1A3
   Evidence: PMID 15230339

66. MAR04687, EC 1.2.1.5
   2 H+ + NADPH + phenylacetate <=> H2O + NADP+ + phenylacetaldehyde  (mitochondria)
   Genes: ALDH3B1 or ALDH3A1 or ALDH3B2 or ALDH1A3
   Evidence: PMID 17379813, 18621017

67. MAR06988, EC 1.11.1.8
   2 H+ + H2O2 + 2 iodide => 2 H2O + iodine  (cytosol)
   Genes: TPO

68. MAR08543, EC 1.11.1.8
   3-iodo-L-tyrosine + iodine => 3,5-diiodo-L-tyrosine + H+ + iodide  (cytosol)
   Genes: TPO

69. MAR08544, EC 1.11.1.8
   iodine + tyrosine => 3-iodo-L-tyrosine + H+ + iodide  (cytosol)
   Genes: TPO

70. MAR08533, EC 1.14.18.1
   2 2-carboxy-2,3-dihydro-5,6-dihydroxyindole + O2 => 2 H2O + 2 L-dopachrome  (cytosol)
   Genes: TYR

71. MAR09733
   H+ + L-dopachrome => CO2 + 5,6-dihydroxyindole  (cytosol)

72. MAR09734, EC 1.14.18.1
   O2 + 2 5,6-dihydroxyindole => 2 H2O + 2 indole-5,6-quinone  (cytosol)
   Genes: TYR

73. MAR08540
   5,6-dihydroxyindole-2-carboxylate + O2 + indole-5,6-quinone => H2O + eumelanin  (cytosol)

74. RE3198C
   H+ + L-dopachrome + NADH <=> 2-carboxy-2,3-dihydro-5,6-dihydroxyindole + NAD+  (cytosol)
   Evidence: PMID 11744399

75. L-Dopachrome Decarboxylation
   H+ + L-dopachrome => CO2 + dopaminochrome  (cytosol)
   Evidence: PMID 23683503

76. 2, 3-Dihydro-1H-Indole-5, 6-Dione Tautomerization
   2,3-Dihydro-1H-Indole-5,6-Dione <=> dopaminochrome  (cytosol)

77. Tyrosinase: 5, 6-Dihydroxyindole Oxygen Oxidoreductase, EC 1.14.18.1
   2 dopaminochrome + O2 => 2 H2O + 2 indole-5,6-quinone  (cytosol)
   Genes: TYR
   Evidence: PMID 24548101

78. Leukoaminochrome Autoxidation
   leukoaminochrome + O2 => H2O2 + 2,3-Dihydro-1H-Indole-5,6-Dione  (cytosol)
   Evidence: PMID 22966478

79. Dt-Diaphorase: NADP Quinone Oxireductase
   H+ + NADPH + 2,3-Dihydro-1H-Indole-5,6-Dione => leukoaminochrome + NADP+  (cytosol)
   Genes: NQO1
   Evidence: PMID 22966478

80. Dt-Diaphorase: NAD Quinone Oxireductase
   H+ + NADH + 2,3-Dihydro-1H-Indole-5,6-Dione => leukoaminochrome + NAD+  (cytosol)
   Genes: NQO1
   Evidence: PMID 22966478

81. 2, 3-Dihydro-1H-Indole-5, 6-Dione Glutathione Conjugation, EC 2.5.1.18
   GSH + 2,3-Dihydro-1H-Indole-5,6-Dione <=> 4-S-Glutathionyl-5,6-Dihydroxyindoline  (cytosol)
   Genes: GSTM2
   Evidence: PMID 24548101